# De Novo Triacylglycerol Biosynthesis TG(22:0/16:1(9Z)/18:2(9Z,12Z)) (SMP0169516, PW171185)

Organism: Rattus norvegicus
Category: Metabolite Pathway / Metabolic
Propagated by homology from SMP0019664

## Summary
A triglyceride (TG, triacylglycerol, TAG, or triacylglyceride) is an ester derived from glycerol and three fatty acids. Triglycerides are the main constituents of body fat in humans and other animals, as well as vegetable fat. They are also present in the blood to enable the bidirectional transference of adipose fat and blood glucose from the liver, and are a major component of human skin oils. (Wikipedia) De novo biosynthesis of triglycerides is also known as the phosphatidic acid pathway, and it is mainly associated with the liver and adipose tissue. All membrane-localized enzymes are coloured dark green in the image. First, dihydroxyacetone phosphate (or glycerone phosphate) from glycolysis is used by the cytosolic enzyme glycerol-3-phosphate dehydrogenase [NAD(+)] to synthesize sn-glycerol 3-phosphate. Second, the mitochondrial outer membrane enzyme glycerol-3-phosphate acyltransferase esterifies an acyl-group to the sn-1 position of sn-glycerol 3-phosphate to form 1-acyl-sn-glycerol 3-phosphate (lysophosphatidic acid or LPA). The next three steps are localized to the endoplasmic reticulum membrane. The enzyme 1-acyl-sn-glycerol-3-phosphate acyltransferase converts LPA into phosphatidic acid (1,2-diacyl-sn-glycerol 3-phosphate) by esterifying an acyl-group to the sn-2 position of the glycerol backbone. Next, magnesium-dependent phosphatidate phosphatase catalyzes the conversion of phosphatidic acid into diacylglycerol. Last, the enzyme diacylglycerol O-acyltransferase synthesizes triacylglycerol from diacylglycerol and a fatty acyl-CoA.

## Reactions among these elements
1. Dihydroxyacetone phosphate + NADH => Glycerol 3-phosphate + NAD; enzyme: Glycerol-3-phosphate dehydrogenase [NAD(+)], cytoplasmic
2. Docosanoyl-CoA + Glycerol 3-phosphate => Coenzyme A + LysoPA(22:0/0:0); enzyme: Glycerol-3-phosphate acyltransferase (Gpat2)
3. LysoPA(22:0/0:0) + Palmitoleyl-CoA => Coenzyme A + PA(22:0/16:1(9Z)); enzyme: 1-Acyl-sn-glycerol-3-phosphate acyltransferase
4. PA(22:0/16:1(9Z)) + Water => DG(22:0/16:1(9Z)/0:0) + Phosphate; enzyme: Phosphatidate phosphatase
5. DG(22:0/16:1(9Z)/0:0) + Linoleoyl-CoA => TG(22:0/16:1(9Z)/18:2(9Z,12Z)) + Coenzyme A; enzyme: Diacylglycerol O-acyltransferase

## Proteins
Glycerol-3-phosphate dehydrogenase [NAD(+)], cytoplasmic (Gpd1, Q5I0F4)

## Metabolites
Coenzyme A; DG(22:0/16:1(9Z)/0:0); Dihydroxyacetone phosphate; Docosanoyl-CoA; Glycerol 3-phosphate; Hydrogen Ion; Linoleoyl-CoA; LysoPA(22:0/0:0); NAD; NADH; PA(22:0/16:1(9Z)); Palmitoleyl-CoA; Phosphate; TG(22:0/16:1(9Z)/18:2(9Z,12Z)); Water

## References
PMID 15057822, PMID 22673903